Cell Envelope Biosynthesis, Cellulose Metabolism in an organism or community that the file does not name
Subsystem of GCF_964246375.1 (pascalaldo/bigg_models_data), a genome-scale metabolic model of an organism or community that the file does not name. It holds 3 reactions.
The model file names no subsystems; reactions are grouped by the subsystem or pathway that their identifiers have in BiGG, VMH, KEGG or MetaCyc, so a group may be only a fragment of its pathway.

1. Cellulose synthase  UDP forming
   H2O [cytosol] + 4 UDPglucose [cytosol] -> Cellulose (n=4 repeating units) [periplasm] + 4 H+ [cytosol] + 4 UDP [cytosol]

2. Endo 1 4 D glucanase cellolose
   Cellulose (n=4 repeating units) + H2O -> 2 Cellobiose  (periplasm)

3. Beta glucosidase  periplasmic
   Cellobiose + H2O -> 2 D-Glucose  (periplasm)